# Alanine, aspartate and glutamate metabolism - Geobacillus sp. GHH01
KEGG pathway ggh00250
Organism: Geobacillus sp. GHH01 (Prokaryotes > Bacteria > Bacilli > Geobacillus)
The steps and any description are KEGG's general ones. This genome's genes are matched to them by orthology.
Class: Metabolism > Amino acid metabolism

[Reactions]
4-Aminobutanoate <=> Succinate semialdehyde. 4-Aminobutanoate + 2-Oxoglutarate <=> Succinate semialdehyde + L-Glutamate (R01648, EC 2.6.1.19). Catalysed by 4-aminobutyrate aminotransferase: GHH_c19770; 4-aminobutyrate aminotransferase / (S)-3-amino-2-methylpropionate transaminase / 5-aminovalerate transaminase: gabT (GHH_c19780).
L-Glutamate <=> Ammonia + 2-Oxoglutarate. L-Glutamate + NAD+ + H2O <=> 2-Oxoglutarate + Ammonia + NADH + H+ (R00243, EC 1.4.1.2). Catalysed by glutamate dehydrogenase: rocG (GHH_c02170), gudB (GHH_c23240).
L-Glutamate <=> Ammonia + 2-Oxoglutarate. L-Glutamate + NADP+ + H2O <=> 2-Oxoglutarate + Ammonia + NADPH + H+ (R00248, EC 1.4.1.13). Catalysed by glutamate synthase (NADPH) large chain: gltA (GHH_c14240); glutamate synthase (NADPH) small chain: gltB (GHH_c14250).
L-Glutamine + 2-Oxoglutarate => L-Glutamate. 2 L-Glutamate + NADP+ <=> L-Glutamine + 2-Oxoglutarate + NADPH + H+ (R00114, EC 1.4.1.13). Catalysed by glutamate synthase (NADPH) large chain: gltA; glutamate synthase (NADPH) small chain: gltB.
L-Glutamate => L-Glutamine. ATP + L-Glutamate + Ammonia <=> ADP + Orthophosphate + L-Glutamine (R00253, EC 6.3.1.2). Catalysed by glutamine synthetase: glnA1 (GHH_c12510), glnA2 (GHH_c16540).
L-Glutamine => Ammonia + L-Glutamate. L-Glutamine + H2O <=> L-Glutamate + Ammonia (R00256, EC 3.5.1.2, 6.3.5.5). Catalysed by glutaminase: ylaM (GHH_c22080); carbamoyl-phosphate synthase large subunit: carB (GHH_c07410), pyrAB (GHH_c10820), GHH_c31990; carbamoyl-phosphate synthase small subunit: carA (GHH_c07400), pyrAA (GHH_c10810); phosphoribosylformylglycinamidine synthase subunit PurQ / glutaminase: purQ (GHH_c03020).
L-Glutamine => Carbamoyl phosphate. 2 ATP + L-Glutamine + HCO3- + H2O <=> 2 ADP + Orthophosphate + L-Glutamate + Carbamoyl phosphate (R00575, EC 6.3.5.5). Catalysed by carbamoyl-phosphate synthase large subunit: carB, pyrAB, GHH_c31990; carbamoyl-phosphate synthase small subunit: carA, pyrAA.
2-Oxoglutaramate => 2-Oxoglutarate. 2-Oxoglutaramate + H2O <=> 2-Oxoglutarate + Ammonia (R00269, EC 3.5.1.3). Catalysed by omega-amidase: mtnU (GHH_c08880).
L-Glutamine => D-Glucosamine 6-phosphate. L-Glutamine + D-Fructose 6-phosphate <=> L-Glutamate + D-Glucosamine 6-phosphate (R00768, EC 2.6.1.16). Catalysed by glutamine---fructose-6-phosphate transaminase (isomerizing): glmS (GHH_c01870).
L-Glutamine => 5-Phosphoribosylamine. 5-Phosphoribosylamine + Diphosphate + L-Glutamate <=> L-Glutamine + 5-Phospho-alpha-D-ribose 1-diphosphate + H2O (R01072, EC 2.4.2.14). Catalysed by amidophosphoribosyltransferase: purF (GHH_c03040).
(S)-1-Pyrroline-5-carboxylate <=> L-Glutamate. (S)-1-Pyrroline-5-carboxylate + NAD+ + 2 H2O <=> L-Glutamate + NADH + H+ (R00707, EC 1.2.1.88). Catalysed by 1-pyrroline-5-carboxylate dehydrogenase: rocA (GHH_c02150).
(S)-1-Pyrroline-5-carboxylate <=> L-Glutamate. (S)-1-Pyrroline-5-carboxylate + NADP+ + 2 H2O <=> L-Glutamate + NADPH + H+ (R00708, EC 1.2.1.88). Catalysed by 1-pyrroline-5-carboxylate dehydrogenase: rocA.
Pyruvate => L-Alanine. L-Alanine + NAD+ + H2O <=> Pyruvate + Ammonia + NADH + H+ (R00396, EC 1.4.1.1). Catalysed by alanine dehydrogenase: ald1 (GHH_c28340), ald2 (GHH_c35380).
2-Oxosuccinamate => Oxaloacetate. 2-Oxosuccinamate + H2O <=> Oxaloacetate + Ammonia (R00348, EC 3.5.1.3). Catalysed by omega-amidase: mtnU.
L-Aspartate <=> Oxaloacetate. L-Aspartate + 2-Oxoglutarate <=> Oxaloacetate + L-Glutamate (R00355, EC 2.6.1.1). Catalysed by aspartate aminotransferase: aspB (GHH_c22620).
L-Aspartate => Oxaloacetate. L-Aspartate + H2O + Oxygen <=> Oxaloacetate + Ammonia + Hydrogen peroxide (R00357, EC 1.4.3.16, 1.4.3.2). Catalysed by L-aspartate oxidase: nadB (GHH_c26750); L-amino-acid oxidase: yobN (GHH_c03180).
L-Asparagine => L-Aspartate. L-Asparagine + H2O <=> L-Aspartate + Ammonia (R00485, EC 3.5.1.1). Catalysed by L-asparaginase: ansA (GHH_c23220).
L-Aspartate <=> L-Asparagine. ATP + L-Aspartate + L-Glutamine + H2O <=> AMP + Diphosphate + L-Asparagine + L-Glutamate (R00578, EC 6.3.5.4). Catalysed by asparagine synthase (glutamine-hydrolysing): asnO (GHH_c06520), asnB (GHH_c08560).
L-Aspartate => N6-(1,2-Dicarboxyethyl)-AMP. GTP + IMP + L-Aspartate <=> GDP + Orthophosphate + N6-(1,2-Dicarboxyethyl)-AMP (R01135, EC 6.3.4.4). Catalysed by adenylosuccinate synthase: purA (GHH_c35650).
N6-(1,2-Dicarboxyethyl)-AMP => Fumarate. N6-(1,2-Dicarboxyethyl)-AMP <=> Fumarate + AMP (R01083, EC 4.3.2.2). Catalysed by adenylosuccinate lyase: purB (GHH_c02990).
L-Aspartate => N-Carbamoyl-L-aspartate. Carbamoyl phosphate + L-Aspartate <=> Orthophosphate + N-Carbamoyl-L-aspartate (R01397, EC 2.1.3.2). Catalysed by aspartate carbamoyltransferase catalytic subunit: pyrB (GHH_c10790).
L-Aspartate => N-(L-Arginino)succinate. ATP + L-Citrulline + L-Aspartate <=> AMP + Diphosphate + N-(L-Arginino)succinate (R01954, EC 6.3.4.5). Catalysed by argininosuccinate synthase: argG (GHH_c28390).
N-(L-Arginino)succinate => Fumarate. N-(L-Arginino)succinate <=> Fumarate + L-Arginine (R01086, EC 4.3.2.1). Catalysed by argininosuccinate lyase: argH (GHH_c28380).
